Citrate cycle (TCA cycle) in Piscibacillus halophilus
Subsystem of 571933.10 (emmamglass/ProbioticsAndWomensHealth), a genome-scale metabolic model of Piscibacillus halophilus. It holds 13 reactions and 21 genes.
The model file names no subsystems; reactions are grouped by the subsystem or pathway that their identifiers have in BiGG, VMH, KEGG or MetaCyc, so a group may be only a fragment of its pathway.
Gene identifiers with a prefix, such as sthr:BXT84_05565, appear to be sequence matches in KEGG and can belong to other species.

1. Complex_II, EC 1.3.5.1
   Succinate + Q <=> Fumarate + QH2  (cytosol)
   Genes: sthr:BXT84_05565 or hhd:HBHAL_3711 or agn:AFK25_11240 or lpl:lp_3491 or law:LACWKB8_0528 or wsu:WS0830 or caba:SBC2_75270 or blr:BRLA_c045290 or vim:GWK91_08305

2. Fumarate Hydratase, EC 4.2.1.2
   L-Malate <=> H2O + Fumarate  (cytosol)
   Genes: pof:GS400_04390

3. Malate Dehydrogenase (Nad), EC 1.1.1.299, 1.1.1.37
   NAD + L-Malate <=> NADH + Oxaloacetate + H+  (cytosol)
   Genes: hhd:HBHAL_3757

4. Citrate Synthase, EC 2.3.3.1, 2.3.3.16, 2.3.3.3
   Oxaloacetate + H2O + Acetyl-CoA => Citrate + CoA + H+  (cytosol)
   Genes: hmn:HM131_08195 or pof:GS400_12090

5. Aconitate Hydratase, EC 4.2.1.3, 4.2.1.4
   Citrate <=> H2O + cis-Aconitate  (cytosol)
   Genes: vim:GWK91_05035 or grc:GI584_09960

6. Aconitate Hydratase, Cytoplasmic, Putative / Citrate Hydro-Lyase/Aconitase, Putative, EC 4.2.1.3
   cis-Aconitate + H2O <=> Isocitrate  (cytosol)
   Genes: vim:GWK91_05035 or grc:GI584_09960

7. Isocitrate:Nadp+ Oxidoreductase, EC 1.1.1.42
   Isocitrate + NADP <=> NADPH + H+ + Oxalosuccinate  (cytosol)
   Genes: vim:GWK91_08535

8. IDH (ambiguous), EC 1.1.1.42, 4.1.1.-
   Oxalosuccinate + H+ => CO2 + 2-Oxoglutarate  (cytosol)
   Genes: vim:GWK91_08535

9. 2-Oxoglutarate Dehydrogenase E1 Component, Putative / Oxoglutarate Decarboxylase, Putative / Alpha-Ketoglutaric Dehydrogenase, Putative, EC 1.2.4.2
   2-Oxoglutarate + TPP + H+ => 3-Carboxy-1-hydroxypropyl-ThPP + CO2  (cytosol)
   Genes: vim:GWK91_00570

10. 2-oxoglutarate dehydrogenase E1 component, putative / oxoglutarate decarboxylase, putative / alpha-ketoglutaric dehydrogenase, putative, EC 1.2.4.2
   3-Carboxy-1-hydroxypropyl-ThPP + Enzyme N6-(lipoyl)lysine <=> TPP + S-Succinyldihydrolipoamide-E  (cytosol)
   Genes: vim:GWK91_00570

11. 2-oxoacid dehydrogenase family protein, EC 2.3.1.61
   Dihydrolipoamide-E + Succinyl-CoA <=> S-Succinyldihydrolipoamide-E + CoA  (cytosol)
   Genes: vim:GWK91_00575

12. Pyruvic Carboxylase, EC 6.4.1.1
   ATP + Pyruvate + H2CO3 => ADP + Phosphate + Oxaloacetate + H+  (cytosol)
   Genes: vim:GWK91_03860

13. Succinate Thiokinase, EC 6.2.1.5
   ATP + CoA + Succinate <=> ADP + Phosphate + Succinyl-CoA  (cytosol)
   Genes: aqt:FN924_08265 or aqt:FN924_08270